# Phenylalanine metabolism - Leptospira borgpetersenii JB197
KEGG pathway lbj00360
Organism: Leptospira borgpetersenii JB197 (Prokaryotes > Bacteria > Spirochaetota > Leptospira)
Genes are placed on KEGG's reference pathway by orthology. The organism may not use every step.
Class: Metabolism > Amino acid metabolism

Reactions
* trans-Cinnamate => cis-3-(3-Carboxyethenyl)-3,5-cyclohexadiene-1,2-diol. trans-Cinnamate + Oxygen + NADH + H+ <=> cis-3-(3-Carboxyethenyl)-3,5-cyclohexadiene-1,2-diol + NAD+ (R06783, EC 1.14.12.19). Catalysed by 3-phenylpropionate/trans-cinnamate dioxygenase ferredoxin component: nirD (LBJ_2444).
* 2-(1,2-Epoxy-1,2-dihydrophenyl)acetyl-CoA <=> 2-Oxepin-2(3H)-ylideneacetyl-CoA (R09837, EC 5.3.3.18). Catalysed by 2-(1,2-epoxy-1,2-dihydrophenyl)acetyl-CoA isomerase: LBJ_2211.
* 3-Oxo-5,6-dehydrosuberyl-CoA => 5-Carboxy-2-pentenoyl-CoA. 3-Oxo-5,6-dehydrosuberyl-CoA + CoA <=> 5-Carboxy-2-pentenoyl-CoA + Acetyl-CoA (R09839, EC 2.3.1.223). Catalysed by 2-(1,2-epoxy-1,2-dihydrophenyl)acetyl-CoA isomerase: LBJ_2211.
* Phenylpropanoate => cis-3-(Carboxy-ethyl)-3,5-cyclo-hexadiene-1,2-diol. Phenylpropanoate + Oxygen + NADH + H+ <=> cis-3-(Carboxy-ethyl)-3,5-cyclo-hexadiene-1,2-diol + NAD+ (R06782, EC 1.14.12.19). Catalysed by 3-phenylpropionate/trans-cinnamate dioxygenase ferredoxin component: nirD.
* Phenylpyruvate <=> L-Phenylalanine. L-Phenylalanine + 2-Oxoglutarate <=> Phenylpyruvate + L-Glutamate (R00694, EC 2.6.1.1, 2.6.1.9). Catalysed by aspartate aminotransferase: LBJ_1882; histidinol-phosphate aminotransferase: hisC (LBJ_2219).
